Biosynthesis of unsaturated fatty acids in Pseudomonas aeruginosa
Subsystem of Pseudomonas_aeruginosa_H27930_SEED_model (liaochen1988/Source_code_for_Pseudomonas_Metabolomics_Paper), a genome-scale metabolic model of Pseudomonas aeruginosa. It holds 10 reactions and 1 gene.
The model file names no subsystems; reactions are grouped by the subsystem or pathway that their identifiers have in BiGG, VMH, KEGG or MetaCyc, so a group may be only a fragment of its pathway.

1. rxn11726 (rxn11726_c0), EC 3.1.2.-
   H2O + (7Z,10Z,13Z,16Z)-Docosatetraenoyl-CoA <=> CoA + 2 H+ + Adrenic acid  (cytosol_0)
   Genes: fig|287.6617.peg.1420

2. rxn11723 (rxn11723_c0), EC 3.1.2.-
   H2O + Nervonoyl-CoA <=> CoA + 2 H+ + Nervonic acid  (cytosol_0)
   Genes: fig|287.6617.peg.1420

3. rxn11724 (rxn11724_c0), EC 3.1.2.-
   H2O + (7Z,10Z,13Z,16Z,19Z)-Docosapentaenoyl-CoA <=> CoA + 2 H+ + Docosapentaenoic acid  (cytosol_0)
   Genes: fig|287.6617.peg.1420

4. rxn11721 (rxn11721_c0), EC 3.1.2.-
   H2O + Icosenoyl-CoA <=> CoA + 2 H+ + Icosenoic acid  (cytosol_0)
   Genes: fig|287.6617.peg.1420

5. rxn11719 (rxn11719_c0), EC 3.1.2.-
   H2O + Behenoyl-CoA <=> CoA + H+ + Docosanoate  (cytosol_0)
   Genes: fig|287.6617.peg.1420

6. rxn11722 (rxn11722_c0), EC 3.1.2.-
   H2O + Docosenoyl-CoA <=> CoA + 2 H+ + Erucic acid  (cytosol_0)
   Genes: fig|287.6617.peg.1420

7. rxn11801 (rxn11801_c0), EC 3.1.2.-
   H2O + (13Z,16Z)-Docosadi-13,16-enoyl-CoA <=> CoA + 2 H+ + 13,16-Docosadienoic acid  (cytosol_0)
   Genes: fig|287.6617.peg.1420

8. rxn11727 (rxn11727_c0), EC 3.1.2.-
   H2O + (11Z,14Z,17Z)-Icosatrienoyl-CoA <=> CoA + 2 H+ + ETA  (cytosol_0)
   Genes: fig|287.6617.peg.1420

9. rxn11720 (rxn11720_c0), EC 3.1.2.-
   H2O + Lignoceroyl-CoA <=> CoA + 2 H+ + tetracosanoate  (cytosol_0)
   Genes: fig|287.6617.peg.1420

10. rxn11725 (rxn11725_c0), EC 3.1.2.-
   H2O + (11Z,14Z)-Icosadienoyl-CoA <=> CoA + 2 H+ + Icosadienoic acid  (cytosol_0)
   Genes: fig|287.6617.peg.1420